Xylene degradation - Ralstonia solanacearum Po82
KEGG pathway rsn00622
Organism: Ralstonia solanacearum Po82 (Prokaryotes > Bacteria > Betaproteobacteria > Ralstonia)
The steps and any description are KEGG's general ones. This genome's genes are matched to them by orthology.
Class: Metabolism > Xenobiotics biodegradation and metabolism

## Benzoate degradation, benzoate => catechol / methylbenzoate => methylcatechol (module M00551, complete in this genome)
1) Benzoate => (1R,6S)-1,6-Dihydroxycyclohexa-2,4-diene-1-carboxylate. Benzoate + NADH + H+ + Oxygen <=> (1R,6S)-1,6-Dihydroxycyclohexa-2,4-diene-1-carboxylate + NAD+ (R05621, EC 1.14.12.10). Catalysed by benzoate/toluate 1,2-dioxygenase subunit alpha: RSPO_c01861; benzoate/toluate 1,2-dioxygenase subunit beta: benB (RSPO_c01862); benzoate/toluate 1,2-dioxygenase reductase component: RSPO_c01860.
2) (1R,6S)-1,6-Dihydroxycyclohexa-2,4-diene-1-carboxylate => Catechol. (1R,6S)-1,6-Dihydroxycyclohexa-2,4-diene-1-carboxylate + NAD+ <=> Catechol + NADH + CO2 + H+ (R00813, EC 1.3.1.25). Catalysed by dihydroxycyclohexadiene carboxylate dehydrogenase: RSPO_c01859.
3) New starting compound: Toluate => cis-1,2-Dihydroxy-4-methylcyclohexa-3,5-diene-1-carboxylate. Toluate + Oxygen + NADH + H+ <=> cis-1,2-Dihydroxy-4-methylcyclohexa-3,5-diene-1-carboxylate + NAD+ (R05290, EC 1.14.12.-). Catalysed by benzoate/toluate 1,2-dioxygenase subunit alpha: RSPO_c01861; benzoate/toluate 1,2-dioxygenase subunit beta: benB; benzoate/toluate 1,2-dioxygenase reductase component: RSPO_c01860.
4) cis-1,2-Dihydroxy-4-methylcyclohexa-3,5-diene-1-carboxylate => 4-Methylcatechol. cis-1,2-Dihydroxy-4-methylcyclohexa-3,5-diene-1-carboxylate + NAD+ <=> 4-Methylcatechol + CO2 + NADH + H+ (R05292, EC 1.3.1.67). Catalysed by dihydroxycyclohexadiene carboxylate dehydrogenase: RSPO_c01859.
5) New starting compound: o-Toluate => 1,2-Dihydroxy-6-methylcyclohexa-3,5-dienecarboxylate. o-Toluate + Oxygen + NADH + H+ <=> 1,2-Dihydroxy-6-methylcyclohexa-3,5-dienecarboxylate + NAD+ (R05428, EC 1.14.12.-). Catalysed by benzoate/toluate 1,2-dioxygenase subunit alpha: RSPO_c01861; benzoate/toluate 1,2-dioxygenase subunit beta: benB; benzoate/toluate 1,2-dioxygenase reductase component: RSPO_c01860.
6) 1,2-Dihydroxy-6-methylcyclohexa-3,5-dienecarboxylate => 2,3-Dihydroxytoluene. 1,2-Dihydroxy-6-methylcyclohexa-3,5-dienecarboxylate + NAD+ <=> 2,3-Dihydroxytoluene + NADH + CO2 + H+ (R05314, EC 1.3.1.68). Catalysed by dihydroxycyclohexadiene carboxylate dehydrogenase: RSPO_c01859.
7) New starting compound: m-Methylbenzoate => 1,6-Dihydroxy-5-methylcyclohexa-2,4-dienecarboxylate. m-Methylbenzoate + NADH + Oxygen + H+ <=> 1,6-Dihydroxy-5-methylcyclohexa-2,4-dienecarboxylate + NAD+ (R05665, EC 1.14.12.-). Catalysed by benzoate/toluate 1,2-dioxygenase subunit alpha: RSPO_c01861; benzoate/toluate 1,2-dioxygenase subunit beta: benB; benzoate/toluate 1,2-dioxygenase reductase component: RSPO_c01860.
8) 1,6-Dihydroxy-5-methylcyclohexa-2,4-dienecarboxylate => 2,3-Dihydroxytoluene. 1,6-Dihydroxy-5-methylcyclohexa-2,4-dienecarboxylate + NAD+ <=> 2,3-Dihydroxytoluene + CO2 + NADH + H+ (R05309, EC 1.3.1.-). Catalysed by dihydroxycyclohexadiene carboxylate dehydrogenase: RSPO_c01859.

## Further reactions
- p-Tolualdehyde => Toluate. p-Tolualdehyde + NADP+ + H2O <=> Toluate + NADPH + H+ (R05289, EC 1.2.1.28). Catalysed by benzaldehyde dehydrogenase (NAD): xylC (RSPO_m00219).
- 2-Methylbenzaldehyde => o-Toluate. 2-Methylbenzaldehyde + NADP+ + H2O <=> o-Toluate + NADPH + H+ (R05663, EC 1.2.1.28). Catalysed by benzaldehyde dehydrogenase (NAD): xylC.
- 3-Methylbenzaldehyde => m-Methylbenzoate. 3-Methylbenzaldehyde + NADP+ + H2O <=> m-Methylbenzoate + NADPH + H+ (R05664, EC 1.2.1.28). Catalysed by benzaldehyde dehydrogenase (NAD): xylC.
- 2-Hydroxy-5-methyl-cis,cis-muconate <=> 2-Oxo-5-methyl-cis-muconate (R05389, EC 5.3.2.6). Catalysed by 4-oxalocrotonate tautomerase: RSPO_c02558, RSPO_m01655.
- Toluate => cis-1,2-Dihydroxy-4-methylcyclohexa-3,5-diene-1-carboxylate. Toluate + Oxygen + NADPH + H+ <=> cis-1,2-Dihydroxy-4-methylcyclohexa-3,5-diene-1-carboxylate + NADP+ (R05291, EC 1.14.12.-). Catalysed by benzoate/toluate 1,2-dioxygenase subunit alpha: RSPO_c01861; benzoate/toluate 1,2-dioxygenase subunit beta: benB; benzoate/toluate 1,2-dioxygenase reductase component: RSPO_c01860.
- cis-1,2-Dihydroxy-4-methylcyclohexa-3,5-diene-1-carboxylate => 4-Methylcatechol. cis-1,2-Dihydroxy-4-methylcyclohexa-3,5-diene-1-carboxylate + NADP+ <=> 4-Methylcatechol + CO2 + NADPH + H+ (R05293, EC 1.3.1.67). Catalysed by dihydroxycyclohexadiene carboxylate dehydrogenase: RSPO_c01859.

## Modules complete in this genome
- Benzoate degradation, benzoate => catechol / methylbenzoate => methylcatechol (M00551)
